One carbon pool by folate in Agathobaculum butyriciproducens
Subsystem of 1628085.168 (emmamglass/ProbioticsAndWomensHealth), a genome-scale metabolic model of Agathobaculum butyriciproducens. It holds 8 reactions and 10 genes.
The model file names no subsystems; reactions are grouped by the subsystem or pathway that their identifiers have in BiGG, VMH, KEGG or MetaCyc, so a group may be only a fragment of its pathway.
Identifiers like rum:CK1_06990 are KEGG genes, often of other species, which seem to stand in for this genome's matching genes.

1. 5-Formyltetrahydrofolate Cyclo-Ligase, EC 6.3.3.2
   5-Formyltetrahydrofolate + ATP => ADP + Phosphate + 5-10-Methenyltetrahydrofolate  (cytosol)
   Genes: rum:CK1_06990 or obj:EIO64_00755

2. Methenyltetrahydrofolate Cyclohydrolase, EC 3.5.4.9
   H+ + 10-Formyltetrahydrofolate <=> 5-10-Methenyltetrahydrofolate + H2O  (cytosol)
   Genes: ruj:E5Z56_08870

3. Methylenetetrahydrofolate Dehydrogenase (Nadp+), EC 1.5.1.5
   NADPH + 5-10-Methenyltetrahydrofolate <=> NADP + 5-10-Methylenetetrahydrofolate  (cytosol)
   Genes: ruj:E5Z56_08870

4. 5-Methyltetrahydrofolate:Nad+ Oxidoreductase, EC 1.5.1.20
   5-10-Methylenetetrahydrofolate + NADH + H+ <=> 5-Methyltetrahydrofolate + NAD  (cytosol)
   Genes: cbol:CGC65_17935

5. 5,10-methylenetetrahydrofolate reductase (FADH)-(NADP), EC 1.5.1.20
   NADPH + H+ + 5-10-Methylenetetrahydrofolate <=> NADP + 5-Methyltetrahydrofolate  (cytosol)
   Genes: cbol:CGC65_17935

6. N2-Formyl-N1-(5-phospho-D-ribosyl)glycinamide formyltransferase, EC 2.1.2.2
   2 H+ + Tetrahydrofolate + N-Formyl-GAR <=> H2O + 5-10-Methenyltetrahydrofolate + GAR  (cytosol)
   Genes: rbp:B6259_08335

7. 10-Formyltetrahydrofolate:L-methionyl-tRNA N-formyltransferase, EC 2.1.2.9
   10-Formyltetrahydrofolate + L-Methionyl-tRNA <=> Tetrahydrofolate + N-Formylmethionyl-tRNA + H+  (cytosol)
   Genes: eat:EAT1b_2867 or srb:P148_SR1C001G0826 or rbp:B6259_04935 or ean:Eab7_1776

8. Formate--Tetrahydrofolate Ligase, EC 6.3.4.3
   ATP + Formate + Tetrahydrofolate <=> ADP + Phosphate + 10-Formyltetrahydrofolate  (cytosol)
   Genes: lacy:A4V08_02645

Genes: eat:EAT1b_2867, srb:P148_SR1C001G0826, rbp:B6259_04935, ean:Eab7_1776, cbol:CGC65_17935, ruj:E5Z56_08870, lacy:A4V08_02645, rum:CK1_06990, obj:EIO64_00755, rbp:B6259_08335